One subsystem of 2104.464 (emmamglass/Bacterial_Pathogens_GENRE_Database), a genome-scale metabolic model of Mycoplasmoides pneumoniae: 5 reactions.
The model file names no subsystems; reactions are grouped by the subsystem or pathway that their identifiers have in BiGG, VMH, KEGG or MetaCyc, so a group may be only a fragment of its pathway.

- H2O + Phosphoribosyl-AMP <=> phosphoribosylformiminoaicar-phosphate in the cytosol. Phosphoribosyladenosine Monophosphate Cyclohydrolase (EC 3.5.4.19), no gene assigned.
- phosphoribosylformiminoaicar-phosphate <=> phosphoribulosylformimino-AICAR-phosphate in the cytosol. N-(5'-Phospho-D-Ribosylformimino)-5-Amino-1- (5''-Phospho-D-Ribosyl)-4-Imidazolecarboxamide Ketol-Isomerase (EC 5.3.1.16), no gene assigned.
- L-histidinol-phosphate + H2O => Phosphate + L-Histidinol in the cytosol. HISTIDPHOS-RXN (EC 3.1.3.15), no gene assigned.
- H+ + L-Histidine => Histamine + CO2 in the cytosol. L-Histidine Carboxy-Lyase (Histamine-Forming) (EC 4.1.1.22, 4.1.1.28), no gene assigned.
- 2-Oxoglutarate + L-histidinol-phosphate <=> imidazole acetol-phosphate + L-Glutamate in the cytosol. 5-Amino-2-oxopentanoate:2-oxoglutarate aminotransferase (EC 2.6.1.9), no gene assigned.

Subsystem: Histidine metabolism